trans-lycopene biosynthesis II (oxygenic phototrophs and green sulfur bacteria) in an organism or community that the file does not name
Subsystem of metaCycRxns (SysBioChalmers/RAVEN), a genome-scale metabolic model of an organism or community that the file does not name. It holds 8 reactions.

1. Geranylgeranyl-diphosphate:geranylgeranyl-diphosphate (2.5.1.32-RXN)
   2 Geranylgeranyl diphosphate => Prephytoene diphosphate + PPi

2. prephytoene diphosphate:geranylgeranyl-diphosphate (RXNARA-8002)
   Prephytoene diphosphate => 15-cis-Phytoene + PPi

3. 15-cis-phytoene desaturase (RXN-12243)
   15-cis-Phytoene + Plastoquinone A => (15Z,9'Z)-di-cis-phytofluene + Plastoquinol-9
   Evidence: PMID 9226712, 8489496, 15503129

4. 15-cis-phytoene desaturase (RXN-12244)
   (15Z,9'Z)-di-cis-phytofluene + Plastoquinone A => (6E,10Z,12E,14E,16Z,18E,20E,22Z,26E)-2,6,10,14,19,23,27,31-octamethyldotriaconta-2,6,10,12,14,16,18,20,22,26,30-undecaene + Plastoquinol-9
   Evidence: PMID 9226712, 8489496, 15503129

5. 15-cis-zeta-carotene isomerase (RXN-11354), EC 5.2.1.12
   (6E,10Z,12E,14E,16Z,18E,20E,22Z,26E)-2,6,10,14,19,23,27,31-octamethyldotriaconta-2,6,10,12,14,16,18,20,22,26,30-undecaene <=> 9,9'-Di-cis-zeta-carotene

6. 9,9'-dicis-zeta-carotene desaturase (RXN-11356)
   9,9'-Di-cis-zeta-carotene + ETR-Quinones => (9Z,7'Z,9'Z)-7,8-dihydro-psi,psi-carotene + ETR-Quinols
   Evidence: PMID 8617254, 10938359, 10491195, 15503129

7. 9,9prime-dicis-zeta-carotene desaturase (RXN-11357)
   (9Z,7'Z,9'Z)-7,8-dihydro-psi,psi-carotene + ETR-Quinones => 7,9,7',9'-Tetra-cis-lycopene + ETR-Quinols
   Evidence: PMID 8617254, 10938359, 10491195, 15503129

8. rxn07343 (RXN-8042), EC 5.2.1.13
   7,9,7',9'-Tetra-cis-lycopene => Lycopene